Lreu_draft_3_refined_3 (Lactobacillus_reuteri_MM41A_GEM): Amino Acid Metabolism
Organism: Limosilactobacillus reuteri
10 reactions and 12 genes.
The model file names no subsystems; reactions are grouped by the subsystem or pathway that their identifiers have in BiGG, VMH, KEGG or MetaCyc, so a group may be only a fragment of its pathway.

- (S)-3-Methyl-2-oxopentanoate + H+ + NADH <=> 2 hydroxy 3 methyl pentanoate + NAD+ in the cytosol. 2 hydroxy 3 methylpentanoate dehydrogenase, encoded by MBLCLPDI_02031.
- 4-Methyl-2-oxopentanoate + H+ + NADH <=> L 2 hydroxyisocaproate + NAD+ in the cytosol. L 2 hydroxyisocaproate dehydrogenase, encoded by (MBLCLPDI_02031 or (MBLCLPDI_02068 or MBLCLPDI_01545 or MBLCLPDI_00210)) or (MBLCLPDI_00210 or lp_2349_missing or lp_0350_missing).
- 2 methylbutanoyl p + ADP => 2 methyl butanoic acid + ATP in the cytosol. 2 methylbutanoyl p acyl kinase, encoded by LLMG_RS11480_missing or MBLCLPDI_00611.
- 2 methyl butanoic acid [cytosol] + H+ [cytosol] <=> 2 methyl butanoic acid [extracellular space] + H+ [extracellular space]. 2 methylbutanoic acid transport H symport, no gene assigned.
- ADP + Isovaleryl phosphate => 3 methylbutanoic acid + ATP in the cytosol. Isovaleryl p acyl kinase, encoded by LLMG_RS11480_missing or MBLCLPDI_00611.
- ADP + Isobutyryl phosphate => 2 methylpropanoic acid + ATP in the cytosol. Isobutyryl p acyl kinase, encoded by LLMG_RS11480_missing or MBLCLPDI_00611.
- 2 methylpropanoic acid [cytosol] + H+ [cytosol] <=> 2 methylpropanoic acid [extracellular space] + H+ [extracellular space]. 2 methylpropanoic acid transport H symport, no gene assigned.
- 2-Oxoglutarate + H+ + N6 Acetyl LL 2 6 diaminoheptanedioate <=> N-Acetyl-L-2-amino-6-oxopimelate + L-Glutamate in the cytosol. acetyldiaminopimelate transaminase, encoded by MBLCLPDI_00832.
- 4-Hydroxy-L-glutamate + 2-Oxoglutarate <=> D-4-Hydroxy-2-oxoglutarate + L-Glutamate in the cytosol. aspartate transaminase, encoded by MBLCLPDI_00378.
- N2-Acetyl-L-ornithine + L-Glutamate <=> N-Acetyl-L-glutamate + L Ornithine in the cytosol. ornithine transacetylase (EC 2.3.1.35), encoded by MBLCLPDI_00215 or MBLCLPDI_01856.

Genes: MBLCLPDI_02031, MBLCLPDI_02068, MBLCLPDI_01545, MBLCLPDI_00210, lp_2349_missing, lp_0350_missing, LLMG_RS11480_missing, MBLCLPDI_00611, MBLCLPDI_00832, MBLCLPDI_00378, MBLCLPDI_00215, MBLCLPDI_01856